Sphingolipid metabolism in Coriobacterium glomerans (strain ATCC 49209 / DSM 20642 / JCM 10262 / PW2)
Subsystem of Path2Models BMID000000140448, a genome-scale metabolic model of Coriobacterium glomerans (strain ATCC 49209 / DSM 20642 / JCM 10262 / PW2). It holds 3 reactions and 2 genes.
The model assigns no subsystems; reactions are grouped by the KEGG pathway of their KEGG reaction, so a group may be only a fragment of its pathway. Arrows are two-way because the pipeline did not curate directions.

reaction | equation | compartment | EC | gene rule | PMID
Digalactosylceramide galactohydrolase | H2O + lactosyl-N-acylsphingosine ⇌ D-galactosyl-N-acylsphingosine + D-galactopyranose | intracellular | 3.2.1.22 | Corgl_1384 | -
R06099 | H2O + lactosyl-N-acylsphingosine ⇌ beta-D-glucosyl-(1<->1)-ceramide + D-galactopyranose | intracellular | 3.2.1.23 | Corgl_0101 | -
UDP-galactose:beta-D-glucosyl-(1<->1)-ceramide beta-1,4-galactosyltransferase | H(+) + UDP + lactosyl-N-acylsphingosine ⇌ beta-D-glucosyl-(1<->1)-ceramide + UDP-alpha-D-galactose | intracellular | 2.4.1.274, 2.4.1.275 | Corgl_0101 | -

Genes: Corgl_1384, Corgl_0101